# Metabolic pathways - Populus euphratica (Euphrates poplar) (part 7 of 14)
KEGG pathway peu01100
Organism: Populus euphratica (Euphrates poplar) (Eukaryotes > Plants > Eudicots > Willow family)
Projected from a reference pathway through KEGG orthologs, so not all of it need apply to this organism.

Adenine ribonucleotide degradation, AMP => Urate (module M00958, partly present):
4. Adenosine <=> Inosine. Reaction R01560. No gene is listed for this step.
5. Inosine <=> Hypoxanthine. Reaction R01863. No gene is listed for this step.
6. Hypoxanthine <=> Xanthine. Hypoxanthine + NAD+ + H2O <=> Xanthine + NADH + H+ (R01768, EC 1.17.1.4). Catalysed by xanthine dehydrogenase/oxidase: 105126367. Alternatively: Hypoxanthine + Oxygen + H2O <=> Xanthine + Hydrogen peroxide (R01769, EC 1.17.3.2). Catalysed by xanthine dehydrogenase/oxidase: 105126367.
7. Xanthine <=> Urate. Xanthine + NAD+ + H2O <=> Urate + NADH + H+ (R02103, EC 1.17.1.4). Catalysed by xanthine dehydrogenase/oxidase: 105126367. Alternatively: Xanthine + H2O + Oxygen <=> Urate + Hydrogen peroxide (R02107, EC 1.17.3.2). Catalysed by xanthine dehydrogenase/oxidase: 105126367.

Ubiquinone biosynthesis, eukaryotes, 4-hydroxybenzoate + polyprenyl-PP => ubiquinone (module M00128, partly present):
1. 4-Hydroxybenzoate + all-trans-Polyprenyl diphosphate <=> 4-Hydroxy-3-polyprenylbenzoate. all-trans-Polyprenyl diphosphate + 4-Hydroxybenzoate <=> 4-Hydroxy-3-polyprenylbenzoate + Diphosphate (R05000, EC 2.5.1.39). Catalysed by 4-hydroxybenzoate polyprenyltransferase: 105111533, 105119280, 105123961.
2. 4-Hydroxy-3-polyprenylbenzoate <=> 3,4-Dihydroxy-5-polyprenylbenzoate. 4-Hydroxy-3-polyprenylbenzoate + 2 Reduced [2Fe-2S] ferredoxin + Oxygen + 2 H+ <=> 3,4-Dihydroxy-5-polyprenylbenzoate + 2 Oxidized [2Fe-2S] ferredoxin + H2O (R08770, EC 1.14.15.45). Catalysed by 4-hydroxy-3-polyprenylbenzoate 5-hydroxylase / 2-methoxy-6-polyprenylphenol 4-hydroxylase: 105132588.
3. 3,4-Dihydroxy-5-polyprenylbenzoate <=> 3-Methoxy-4-hydroxy-5-polyprenylbenzoate. 3,4-Dihydroxy-5-polyprenylbenzoate + S-Adenosyl-L-methionine <=> 3-Methoxy-4-hydroxy-5-polyprenylbenzoate + S-Adenosyl-L-homocysteine (R08771, EC 2.1.1.114). Catalysed by polyprenyldihydroxybenzoate methyltransferase / 3-demethylubiquinol 3-O-methyltransferase: COQ3 (105134599).
4. 3-Methoxy-4-hydroxy-5-polyprenylbenzoate <=> 2-Polyprenyl-6-methoxyphenol. 3-Methoxy-4-hydroxy-5-polyprenylbenzoate <=> 2-Polyprenyl-6-methoxyphenol + CO2 (R08772, EC 4.1.1.130). Catalysed by 4-hydroxy-3-methoxy-5-polyprenylbenzoate decarboxylase: 105116239, 105121715.
5. 2-Polyprenyl-6-methoxyphenol <=> 2-Methoxy-6-all-trans-polyprenyl-1,4-benzoquinol. 2-Polyprenyl-6-methoxyphenol + 2 Reduced [2Fe-2S] ferredoxin + Oxygen + 2 H+ <=> 2-Methoxy-6-all-trans-polyprenyl-1,4-benzoquinol + 2 Oxidized [2Fe-2S] ferredoxin + H2O (R13426, EC 1.14.15.46). Catalysed by 4-hydroxy-3-polyprenylbenzoate 5-hydroxylase / 2-methoxy-6-polyprenylphenol 4-hydroxylase: 105132588.
6. 2-Methoxy-6-all-trans-polyprenyl-1,4-benzoquinol <=> 5-Methoxy-2-methyl-3-(all-trans-polyprenyl)benzene-1,4-diol. S-Adenosyl-L-methionine + 2-Methoxy-6-all-trans-polyprenyl-1,4-benzoquinol <=> S-Adenosyl-L-homocysteine + 5-Methoxy-2-methyl-3-(all-trans-polyprenyl)benzene-1,4-diol (R09737, EC 2.1.1.201). Catalysed by 2-methoxy-6-polyprenyl-1,4-benzoquinol methylase: 105113589.
7. 5-Methoxy-2-methyl-3-(all-trans-polyprenyl)benzene-1,4-diol => 2-Polyprenyl-3-methyl-6-methoxy-1,4-benzoquinone. Reaction R13456. No gene is listed for this step.
8. 2-Polyprenyl-3-methyl-6-methoxy-1,4-benzoquinone <=> 2-Polyprenyl-3-methyl-5-hydroxy-6-methoxy-1,4-benzoquinone. Reaction R13408. No gene is listed for this step.
9. 2-Polyprenyl-3-methyl-5-hydroxy-6-methoxy-1,4-benzoquinone <=> Ubiquinone. 2-Polyprenyl-3-methyl-5-hydroxy-6-methoxy-1,4-benzoquinone + S-Adenosyl-L-methionine <=> Ubiquinone + S-Adenosyl-L-homocysteine (R08781, EC 2.1.1.64). Catalysed by polyprenyldihydroxybenzoate methyltransferase / 3-demethylubiquinol 3-O-methyltransferase: COQ3.

Malonate semialdehyde pathway, propanoyl-CoA => acetyl-CoA (module M00013, partly present):
1. Propanoyl-CoA <=> Propenoyl-CoA. Propanoyl-CoA + Oxygen <=> Propenoyl-CoA + Hydrogen peroxide (R12356, EC 1.3.3.6). Catalysed by acyl-CoA oxidase: 105109123, 105109616, 105111166, 105117665, 105117670, 105121926, 105124445, 105130263, ACX1, 105134647.
2. Propenoyl-CoA <=> 3-Hydroxypropionyl-CoA. 3-Hydroxypropionyl-CoA <=> Propenoyl-CoA + H2O (R03045, EC 4.2.1.17). Catalysed by enoyl-CoA hydratase: 105115385, 105122438.
3. 3-Hydroxypropionyl-CoA <=> 3-Hydroxypropanoate. 3-Hydroxypropanoate + CoA <=> 3-Hydroxypropionyl-CoA + H2O (R03158, EC 3.1.2.4). Catalysed by 3-hydroxyisobutyryl-CoA hydrolase: 105108741, 105113990, 105113994, 105115523, 105117633, 105119989, 105126904, 105130583, 105131721, 105140060, 105140061.
4. 3-Hydroxypropanoate <=> 3-Oxopropanoate. 3-Hydroxypropanoate + NAD+ <=> 3-Oxopropanoate + NADH + H+ (R01608, EC 1.1.1.59). Catalysed by 3-hydroxyisobutyrate/3-hydroxypropionate dehydrogenase: 105136238.
5. 3-Oxopropanoate <=> Acetyl-CoA. 3-Oxopropanoate + CoA + NAD+ <=> Acetyl-CoA + CO2 + NADH + H+ (R00705, EC 1.2.1.18, 1.2.1.27). Catalysed by malonate-semialdehyde dehydrogenase (acetylating) / methylmalonate-semialdehyde dehydrogenase: 105109975, 105109991, 105111606, 105113801. Alternatively: 3-Oxopropanoate + CoA + NADP+ <=> Acetyl-CoA + CO2 + NADPH + H+ (R00706, EC 1.2.1.18). Catalysed by malonate-semialdehyde dehydrogenase (acetylating) / methylmalonate-semialdehyde dehydrogenase: 105109975, 105109991, 105111606, 105113801.

Purine degradation, xanthine => urea (module M00546, partly present):
1. Xanthine <=> Urate. Reaction R02103 (105126367), as in step 7 of module M00958. Alternatively: Reaction R02107 (105126367), as in step 7 of module M00958.
2. Urate <=> 5-Hydroxyisourate. Urate + Oxygen + H2O <=> 5-Hydroxyisourate + Hydrogen peroxide (R02106, EC 1.7.3.3). Catalysed by urate oxidase: 105125425.
3. 5-Hydroxyisourate <=> 5-Hydroxy-2-oxo-4-ureido-2,5-dihydro-1H-imidazole-5-carboxylate. 5-Hydroxyisourate + H2O <=> 5-Hydroxy-2-oxo-4-ureido-2,5-dihydro-1H-imidazole-5-carboxylate (R06601, EC 3.5.2.17). Catalysed by 5-hydroxyisourate hydrolase / 2-oxo-4-hydroxy-4-carboxy-5-ureidoimidazoline decarboxylase: 105125819.
4. 5-Hydroxy-2-oxo-4-ureido-2,5-dihydro-1H-imidazole-5-carboxylate <=> (S)-Allantoin. 5-Hydroxy-2-oxo-4-ureido-2,5-dihydro-1H-imidazole-5-carboxylate <=> (S)-Allantoin + CO2 (R06604, EC 4.1.1.97). Catalysed by 5-hydroxyisourate hydrolase / 2-oxo-4-hydroxy-4-carboxy-5-ureidoimidazoline decarboxylase: 105125819.
5. (S)-Allantoin <=> Allantoate. (S)-Allantoin + H2O <=> Allantoate (R02425, EC 3.5.2.5). Catalysed by allantoinase: ALN (105128047).
6. Allantoate <=> Urea. Reaction R02422. No gene is listed for this step.

Ornithine-ammonia cycle (module M00978, partly present):
1. Ammonia <=> L-Glutamine. ATP + L-Glutamate + Ammonia <=> ADP + Orthophosphate + L-Glutamine (R00253, EC 6.3.1.2). Catalysed by glutamine synthetase: 105108796, 105109256, 105110417, 105112559, 105112964, 105114242, 105123522, 105123957, 105133314, 105135303.
2. L-Glutamine <=> Carbamoyl phosphate. 2 ATP + L-Glutamine + HCO3- + H2O <=> 2 ADP + Orthophosphate + L-Glutamate + Carbamoyl phosphate (R00575, EC 6.3.5.5). Catalysed by carbamoyl-phosphate synthase large subunit: CARB (105109654); carbamoyl-phosphate synthase small subunit: 105130913, 105141904.
3. Carbamoyl phosphate <=> L-Citrulline. Reaction R01398 (OTC), as in step 1 of module M00844.
4. L-Citrulline <=> N-(L-Arginino)succinate. Reaction R01954 (105125451, 105131547), as in step 2 of module M00844.
5. N-(L-Arginino)succinate <=> L-Arginine. Reaction R01086 (105120445), as in step 3 of module M00844.
6. L-Arginine <=> CO2 + Ammonia. Reaction R13308. No gene is listed for this step.

Ascorbate biosynthesis, animals, glucose-1P => ascorbate (module M00129, partly present):
1. D-Glucose 1-phosphate <=> UDP-glucose. Reaction R00289 (105115738, 105135290, USP, UGP3), as in step 1 of module M00854.
2. UDP-glucose <=> UDP-glucuronate. Reaction R00286 (105113943, 105116487, 105121402, 105133519), as in step 1 of module M00997.
3. UDP-glucuronate <=> beta-D-Glucuronoside. Reaction R01383. No gene is listed for this step.
4. beta-D-Glucuronoside <=> D-Glucuronate. Reaction R01478. No gene is listed for this step.
5. D-Glucuronate <=> L-Gulonate. L-Gulonate + NADP+ <=> D-Glucuronate + NADPH + H+ (R01481, EC 1.1.1.2). Catalysed by alcohol dehydrogenase (NADP+): 105112384, 105115253, 105116690, 105116692, 105119262, 105123673, 105126230.
6. L-Gulonate <=> L-Gulono-1,4-lactone. Reaction R02933. No gene is listed for this step.
7. L-Gulono-1,4-lactone => Ascorbate. L-Gulono-1,4-lactone + Oxygen <=> L-xylo-Hexulonolactone + Hydrogen peroxide (R03184, EC 1.1.3.8). Catalysed by L-gulonolactone oxidase: 105126260, 105126261, GULLO3 (105127151). Then: Ascorbate <=> L-xylo-Hexulonolactone (R00647). Non-enzymatic. Alternatively: L-Gulono-1,4-lactone + Oxygen <=> Ascorbate + Hydrogen peroxide (R10053, EC 1.1.3.8). Catalysed by L-gulonolactone oxidase: 105126260, 105126261, GULLO3.

Pantothenate biosynthesis, valine/L-aspartate => pantothenate (module M00119, partly present):
1. L-Valine <=> 3-Methyl-2-oxobutanoic acid. Reaction R01214 (105109576, 105109590, 105120515, BCAT3), as in step 5 of module M00019.
2. 3-Methyl-2-oxobutanoic acid <=> 2-Dehydropantoate. 5,10-Methylenetetrahydrofolate + 3-Methyl-2-oxobutanoic acid + H2O <=> Tetrahydrofolate + 2-Dehydropantoate (R01226, EC 2.1.2.11). Catalysed by 3-methyl-2-oxobutanoate hydroxymethyltransferase: 105134412.
3. 2-Dehydropantoate <=> (R)-Pantoate. Reaction R02472. No gene is listed for this step.
4. New starting compound: L-Aspartate <=> beta-Alanine. L-Aspartate <=> beta-Alanine + CO2 (R00489, EC 4.1.1.15). Catalysed by glutamate decarboxylase: 105108224, 105112057, 105112058, 105123705, 105125952, 105135287.
5. (R)-Pantoate + beta-Alanine <=> Pantothenate. ATP + (R)-Pantoate + beta-Alanine <=> AMP + Diphosphate + Pantothenate (R02473, EC 6.3.2.1). Catalysed by pantoate--beta-alanine ligase: 105119690, 105125797.

Coenzyme A biosynthesis, pantothenate => CoA (module M00120, partly present):
1. Pantothenate <=> D-4'-Phosphopantothenate. ATP + Pantothenate <=> ADP + D-4'-Phosphopantothenate (R03018, EC 2.7.1.33). Catalysed by type II pantothenate kinase: 105115797, 105132366.
2. D-4'-Phosphopantothenate <=> (R)-4'-Phosphopantothenoyl-L-cysteine. ATP + D-4'-Phosphopantothenate + L-Cysteine <=> AMP + Diphosphate + (R)-4'-Phosphopantothenoyl-L-cysteine (R04230, EC 6.3.2.51). Catalysed by phosphopantothenate---cysteine ligase (ATP): 105112743, 105127879.
3. (R)-4'-Phosphopantothenoyl-L-cysteine <=> Pantetheine 4'-phosphate. Reaction R03269. No gene is listed for this step.
4. Pantetheine 4'-phosphate <=> Dephospho-CoA. ATP + Pantetheine 4'-phosphate <=> Diphosphate + Dephospho-CoA (R03035, EC 2.7.7.3). Catalysed by pantetheine-phosphate adenylyltransferase: COAD (105116206).
5. Dephospho-CoA <=> CoA. ATP + Dephospho-CoA <=> ADP + CoA (R00130, EC 2.7.1.24). Catalysed by dephospho-CoA kinase: ATCOAE (105127524).

beta-Oxidation, peroxisome, VLCFA (module M00861, partly present):
1. (6Z,9Z,12Z,15Z,18Z,21Z)-Tetracosahexaenoyl-CoA => (2E,6Z,9Z,12Z,15Z,18Z,21Z)-Tetracosaheptaenoyl-CoA. (6Z,9Z,12Z,15Z,18Z,21Z)-Tetracosahexaenoyl-CoA + Oxygen <=> (2E,6Z,9Z,12Z,15Z,18Z,21Z)-Tetracosaheptaenoyl-CoA + Hydrogen peroxide (R07934, EC 1.3.3.6). Catalysed by acyl-CoA oxidase: 105109123, 105109616, 105111166, 105117665, 105117670, 105121926, 105124445, 105130263, ACX1, 105134647.
2. (2E,6Z,9Z,12Z,15Z,18Z,21Z)-Tetracosaheptaenoyl-CoA => (3R,6Z,9Z,12Z,15Z,18Z,21Z)-3-Hydroxytetracosahexaenoyl-CoA. Reaction R07935. No gene is listed for this step.
3. (3R,6Z,9Z,12Z,15Z,18Z,21Z)-3-Hydroxytetracosahexaenoyl-CoA => (6Z,9Z,12Z,15Z,18Z,21Z)-3-Oxotetracosahexaenoyl-CoA. Reaction R07936. No gene is listed for this step.
4. (6Z,9Z,12Z,15Z,18Z,21Z)-3-Oxotetracosahexaenoyl-CoA => (4Z,7Z,10Z,13Z,16Z,19Z)-Docosahexaenoyl-CoA. (4Z,7Z,10Z,13Z,16Z,19Z)-Docosahexaenoyl-CoA + Acetyl-CoA <=> CoA + (6Z,9Z,12Z,15Z,18Z,21Z)-3-Oxotetracosahexaenoyl-CoA (R07937, EC 2.3.1.16). Catalysed by acetyl-CoA acyltransferase 1: 105109242, 105109243, 105112837, 105122972, 105132579.
5. New starting compound: (6Z,9Z,12Z,15Z,18Z)-Tetracosapentaenoyl-CoA => (2E,6Z,9Z,12Z,15Z,18Z)-Tetracosahexaenoyl-CoA. (6Z,9Z,12Z,15Z,18Z)-Tetracosapentaenoyl-CoA + Oxygen <=> (2E,6Z,9Z,12Z,15Z,18Z)-Tetracosahexaenoyl-CoA + Hydrogen peroxide (R07950, EC 1.3.3.6). Catalysed by acyl-CoA oxidase: 105109123, 105109616, 105111166, 105117665, 105117670, 105121926, 105124445, 105130263, ACX1, 105134647.
6. (2E,6Z,9Z,12Z,15Z,18Z)-Tetracosahexaenoyl-CoA => (3R,6Z,9Z,12Z,15Z,18Z)-3-Hydroxytetracosapentaenoyl-CoA. Reaction R07951. No gene is listed for this step.
7. (3R,6Z,9Z,12Z,15Z,18Z)-3-Hydroxytetracosapentaenoyl-CoA => (6Z,9Z,12Z,15Z,18Z)-3-Oxotetracosapentaenoyl-CoA. Reaction R07952. No gene is listed for this step.
8. (6Z,9Z,12Z,15Z,18Z)-3-Oxotetracosapentaenoyl-CoA => (4Z,7Z,10Z,13Z,16Z)-Docosapentaenoyl-CoA. (4Z,7Z,10Z,13Z,16Z)-Docosapentaenoyl-CoA + Acetyl-CoA <=> CoA + (6Z,9Z,12Z,15Z,18Z)-3-Oxotetracosapentaenoyl-CoA (R07953, EC 2.3.1.16). Catalysed by acetyl-CoA acyltransferase 1: 105109242, 105109243, 105112837, 105122972, 105132579.

Mugineic acid biosynthesis, methionine => 3-epihydroxymugineic acid (module M00953, partly present):
1. L-Methionine <=> S-Adenosyl-L-methionine. Reaction R00177 (SAM-2, 105110668, 105112068, MTO3, 105118552, 105121719, 105121900, 105125206, 105136768), as in step 1 of module M00034.
2. S-Adenosyl-L-methionine <=> Nicotianamine. 3 S-Adenosyl-L-methionine <=> 3 5'-Methylthioadenosine + Nicotianamine (R00075, EC 2.5.1.43). Catalysed by nicotianamine synthase: 105112194, 105115144, 105135643.
3. Nicotianamine <=> 3''-Deamino-3''-oxonicotianamine. Reaction R07277. No gene is listed for this step.
4. 3''-Deamino-3''-oxonicotianamine <=> 2'-Deoxymugineic acid. 2'-Deoxymugineic acid + NAD+ <=> 3''-Deamino-3''-oxonicotianamine + NADH + H+ (R07141, EC 1.1.1.285). Catalysed by 3''-deamino-3''-oxonicotianamine reductase: 105108218, 105116925, 105123988, 105132396. Alternatively: 2'-Deoxymugineic acid + NADP+ <=> 3''-Deamino-3''-oxonicotianamine + NADPH + H+ (R07142, EC 1.1.1.285). Catalysed by 3''-deamino-3''-oxonicotianamine reductase: 105108218, 105116925, 105123988, 105132396.
5. 2'-Deoxymugineic acid <=> Mugineic acid. Reaction R07185. No gene is listed for this step.
6. Mugineic acid <=> 3-Epihydroxymugineic acid. Reaction R07186. No gene is listed for this step.
7. From the product of step 4: 2'-Deoxymugineic acid <=> 3-Epihydroxy-2'-deoxymugineic acid. Reaction R07187. No gene is listed for this step.
8. 3-Epihydroxy-2'-deoxymugineic acid <=> 3-Epihydroxymugineic acid. Reaction R12826. No gene is listed for this step.

Pantothenate biosynthesis, 2-oxoisovalerate/spermine => pantothenate (module M00913, partly present):
1. 3-Methyl-2-oxobutanoic acid <=> 2-Dehydropantoate. Reaction R01226 (105134412), as in step 2 of module M00119.
2. 2-Dehydropantoate <=> (R)-Pantoate. Reaction R02472. No gene is listed for this step.
3. New starting compound: Spermine <=> 3-Aminopropanal. Spermine + Oxygen + H2O <=> Spermidine + 3-Aminopropanal + Hydrogen peroxide (R09076, EC 1.5.3.16, 1.5.3.17). Catalysed by spermine oxidase: 105114952, 105117099; polyamine oxidase: 105114147, PAO1 (105126339), 105128558, 105139540, 105141730; polyamine oxidase: 105112050, 105115960, 105126880, 105131456, 105135278.
4. 3-Aminopropanal <=> beta-Alanine. 3-Aminopropanal + NAD+ + H2O <=> beta-Alanine + NADH + H+ (R00904, EC 1.2.1.3). Catalysed by aldehyde dehydrogenase (NAD+): 105107247, 105109452, 105109973, 105110194, 105112268, ALDH3F1 (105126661), ALDH3H1 (105127783), 105128564, 105130341, 105139547, 105139548; aldehyde dehydrogenase family 7 member A1: 105133435, 105133969.
5. (R)-Pantoate + beta-Alanine <=> Pantothenate. Reaction R02473 (105119690, 105125797), as in step 5 of module M00119.

Phenylalanine biosynthesis, chorismate => phenylpyruvate => phenylalanine (module M00024, partly present):
1. Chorismate <=> Prephenate. Reaction R01715 (105116794, 105133490, CM2), as in step 1 of module M00910.
2. Prephenate <=> Phenylpyruvate. Prephenate <=> Phenylpyruvate + H2O + CO2 (R01373, EC 4.2.1.51, 4.2.1.91). Catalysed by arogenate/prephenate dehydratase: 105111797, ADT2, 105134782, 105139656, 105142162.
3. Phenylpyruvate <=> L-Phenylalanine. L-Phenylalanine + 2-Oxoglutarate <=> Phenylpyruvate + L-Glutamate (R00694, EC 2.6.1.1, 2.6.1.5, 2.6.1.9). Catalysed by aspartate aminotransferase, chloroplastic: ASP5, 105136106; tyrosine aminotransferase: 105128901, 105128906, 105128909, 105128910, TAT7, 105141957, 105141958; histidinol-phosphate aminotransferase: 105135120; aspartate aminotransferase, cytoplasmic: 105118603, ASP3, 105122308, 105138942, 105142454; aspartate aminotransferase, mitochondrial: 105121872, 105132131; bifunctional aspartate aminotransferase and glutamate/aspartate-prephenate aminotransferase: 105113924, 105136058.

Methionine degradation (module M00035, partly present):
1. L-Methionine <=> S-Adenosyl-L-methionine. Reaction R00177 (SAM-2, 105110668, 105112068, MTO3, 105118552, 105121719, 105121900, 105125206, 105136768), as in step 1 of module M00034.
2. S-Adenosyl-L-methionine <=> S-Adenosyl-L-homocysteine. S-Adenosyl-L-methionine + DNA cytosine <=> S-Adenosyl-L-homocysteine + 5-Methylcytosine in DNA (R04858, EC 2.1.1.37). Catalysed by DNA (cytosine-5)-methyltransferase 1: 105107479, 105111808, 105128211, CMT3 (105135004); DNA (cytosine-5)-methyltransferase 3: 105134211.
3. S-Adenosyl-L-homocysteine <=> L-Homocysteine. S-Adenosyl-L-homocysteine + H2O <=> Adenosine + L-Homocysteine (R00192, EC 3.13.2.1). Catalysed by adenosylhomocysteinase: 105110326, 105116734.
4. L-Serine + L-Homocysteine <=> L-Cystathionine. Reaction R01290. No gene is listed for this step.

Guanine ribonucleotide biosynthesis, IMP => GDP,GTP (module M00050, partly present):
1. IMP <=> Xanthosine 5'-phosphate. IMP + NAD+ + H2O <=> Xanthosine 5'-phosphate + NADH + H+ (R01130, EC 1.1.1.205). Catalysed by IMP dehydrogenase: 105118002, 105118181.
2. Xanthosine 5'-phosphate <=> GMP. Reaction R01230 or R01231. No gene is listed for this step.
3. GMP <=> GDP. ATP + GMP <=> ADP + GDP (R00332, EC 2.7.4.8). Catalysed by guanylate kinase: 105114233, AGK2 (105122754), 105131837.
4. GDP <=> GTP. ATP + GDP <=> ADP + GTP (R00330, EC 2.7.4.6). Catalysed by nucleoside-diphosphate kinase: 105120301, 105120729, 105124260, 105127328, 105131228, 105136677.

Inositol phosphate metabolism, PI=> PIP2 => Ins(1,4,5)P3 => Ins(1,3,4,5)P4 (module M00130, partly present):
1. 1-Phosphatidyl-D-myo-inositol <=> 1-Phosphatidyl-1D-myo-inositol 4-phosphate. ATP + 1-Phosphatidyl-D-myo-inositol <=> ADP + 1-Phosphatidyl-1D-myo-inositol 4-phosphate (R03361, EC 2.7.1.67). Catalysed by phosphatidylinositol 4-kinase A: 105134735, 105142712; phosphatidylinositol 4-kinase B: 105124601, 105131186.
2. 1-Phosphatidyl-1D-myo-inositol 4-phosphate <=> 1-Phosphatidyl-D-myo-inositol 4,5-bisphosphate. ATP + 1-Phosphatidyl-1D-myo-inositol 4-phosphate <=> ADP + 1-Phosphatidyl-D-myo-inositol 4,5-bisphosphate (R03469, EC 2.7.1.68). Catalysed by 1-phosphatidylinositol-4-phosphate 5-kinase: PIP5K4 (105107999), 105108104, 105108617, 105108700, 105111526, 105112510, 105115945, 105117988, 105119473, PIP5K9 (105121741), 105122810, 105127855, PIPK10 (105134670).
3. 1-Phosphatidyl-D-myo-inositol 4,5-bisphosphate <=> D-myo-Inositol 1,4,5-trisphosphate. 1-Phosphatidyl-D-myo-inositol 4,5-bisphosphate + H2O <=> D-myo-Inositol 1,4,5-trisphosphate + 1,2-Diacyl-sn-glycerol (R03435, EC 3.1.4.11). Catalysed by phosphatidylinositol phospholipase C, delta: 105131044, 105133588, 105138440, 105138441, 105139141, 105139142, 105140616, 105140742.
4. D-myo-Inositol 1,4,5-trisphosphate <=> 1D-myo-Inositol 1,3,4,5-tetrakisphosphate. Reaction R03433. No gene is listed for this step.

CMP-KDO biosynthesis, ribulose-5P => CMP-KDO (module M00063, partly present):
1. D-Ribulose 5-phosphate <=> D-Arabinose 5-phosphate. D-Arabinose 5-phosphate <=> D-Ribulose 5-phosphate (R01530, EC 5.3.1.13). Catalysed by arabinose-5-phosphate isomerase: 105110644, 105128727.
2. D-Arabinose 5-phosphate <=> 3-Deoxy-D-manno-octulosonate 8-phosphate. 3-Deoxy-D-manno-octulosonate 8-phosphate + Orthophosphate <=> Phosphoenolpyruvate + D-Arabinose 5-phosphate + H2O (R03254, EC 2.5.1.55). Catalysed by 2-dehydro-3-deoxyphosphooctonate aldolase (KDO 8-P synthase): 105126944, 105139889.
3. 3-Deoxy-D-manno-octulosonate 8-phosphate <=> 3-Deoxy-D-manno-octulosonate. Reaction R03350. No gene is listed for this step.
4. 3-Deoxy-D-manno-octulosonate <=> CMP-3-deoxy-D-manno-octulosonate. CTP + 3-Deoxy-D-manno-octulosonate <=> Diphosphate + CMP-3-deoxy-D-manno-octulosonate (R03351, EC 2.7.7.38). Catalysed by 3-deoxy-manno-octulosonate cytidylyltransferase (CMP-KDO synthetase): 105111084, 105129203.

Isoleucine biosynthesis, pyruvate => 2-oxobutanoate (module M00535, partly present):
1. Pyruvate <=> (R)-2-Methylmalate. Reaction R07399. No gene is listed for this step.
2. (R)-2-Methylmalate <=> 2-Methylmaleate. (R)-2-Methylmalate <=> 2-Methylmaleate + H2O (R03896, EC 4.2.1.35). Catalysed by 3-isopropylmalate/(R)-2-methylmalate dehydratase large subunit: 105129397, 105137423; 3-isopropylmalate/(R)-2-methylmalate dehydratase small subunit: 105128126.
3. 2-Methylmaleate <=> D-erythro-3-Methylmalate. 2-Methylmaleate + H2O <=> D-erythro-3-Methylmalate (R03898, EC 4.2.1.35). Catalysed by 3-isopropylmalate/(R)-2-methylmalate dehydratase large subunit: 105129397, 105137423; 3-isopropylmalate/(R)-2-methylmalate dehydratase small subunit: 105128126.
4. D-erythro-3-Methylmalate <=> 2-Oxobutanoate. 2-Oxobutanoate + CO2 + NADH + H+ <=> D-erythro-3-Methylmalate + NAD+ (R00994, EC 1.1.1.85). Catalysed by 3-isopropylmalate dehydrogenase: 105113723.

Galactose degradation, Leloir pathway, galactose => alpha-D-glucose-1P (module M00632, partly present):
1. D-Galactose <=> alpha-D-Galactose (R10619, EC 5.1.3.3). Catalysed by aldose 1-epimerase: 105108818, 105114171, 105114172, 105129560, 105135804, 105140910, 105140911.
2. alpha-D-Galactose <=> alpha-D-Galactose 1-phosphate. Reaction R01092. No gene is listed for this step.
3. alpha-D-Galactose 1-phosphate + UDP-glucose <=> UDP-alpha-D-galactose + D-Glucose 1-phosphate. UDP-glucose + alpha-D-Galactose 1-phosphate <=> D-Glucose 1-phosphate + UDP-alpha-D-galactose (R00955, EC 2.7.7.12). Catalysed by UDPglucose--hexose-1-phosphate uridylyltransferase: 105122238, 105123556.
4. UDP-alpha-D-galactose <=> UDP-glucose. UDP-glucose <=> UDP-alpha-D-galactose (R00291, EC 5.1.3.2). Catalysed by UDP-glucose 4-epimerase: 105124250, 105127325, 105132150.

Keratan sulfate degradation (module M00079, partly present):
1. Keratan sulfate <=> (Gal)2 (GlcNAc)2 (S)3. Reaction R07805. No gene is listed for this step.
2. (Gal)2 (GlcNAc)2 (S)3 <=> (Gal)2 (GlcNAc)2 (S)2. Reaction R07806. No gene is listed for this step.
3. (Gal)2 (GlcNAc)2 (S)2 <=> (Gal)1 (GlcNAc)2 (S)2. G01977 + H2O <=> G13073 + D-Galactose (R07807, EC 3.2.1.23). Catalysed by beta-galactosidase: BGAL17 (105108258).
4. (Gal)1 (GlcNAc)2 (S)2 <=> (Gal)1 (GlcNAc)2 (S)1. Reaction R07808. No gene is listed for this step.
5. (Gal)1 (GlcNAc)2 (S)1 <=> (Gal)1 (GlcNAc)1 (S)1. G13074 + H2O <=> G01391 + N-Acetyl-D-glucosamine (R07809, EC 3.2.1.52). Catalysed by hexosaminidase: HEXO2 (105111376), 105111394, 105114099, HEXO3 (105115546), HEXO1 (105127488), 105127845.
  Alternative to steps 4-5: (Gal)1 (GlcNAc)2 (S)2 <=> (Gal)1 (GlcNAc)1 (S)1. G13073 + H2O <=> G01391 + N-Acetyl-D-glucosamine 6-sulfate (R07810, EC 3.2.1.52). Catalysed by hexosaminidase: HEXO2, 105111394, 105114099, HEXO3, HEXO1, 105127845.

Betaine degradation, bacteria, betaine => pyruvate (module M00975, partly present):
1. Betaine <=> N,N-Dimethylglycine. Reaction R13016. No gene is listed for this step.
2. N,N-Dimethylglycine <=> Sarcosine. Reaction R01564 or R01565 or R13028. No gene is listed for this step.
3. Sarcosine <=> Glycine. Sarcosine + H2O + Oxygen <=> Glycine + Formaldehyde + Hydrogen peroxide (R00610, EC 1.5.3.1). Catalysed by sarcosine oxidase / L-pipecolate oxidase: 105130522, 105140025.
4. Glycine <=> L-Serine. Reaction R00945 (SHM4, 105112338, 105117000, 105119214, 105120472, SHM3, 105127876, 105131695, 105141146), as in step 6 of module M00532.
5. L-Serine <=> Pyruvate. L-Serine <=> Pyruvate + Ammonia (R00220, EC 4.3.1.19). Catalysed by threonine dehydratase: 105121766, 105122027.

Melatonin biosynthesis, plants, tryptophan => serotonin => melatonin (module M00936, partly present):
1. L-Tryptophan <=> Tryptamine. L-Tryptophan <=> Tryptamine + CO2 (R00685, EC 4.1.1.105, 4.1.1.28). Catalysed by aromatic-L-amino-acid/L-tryptophan decarboxylase: 105108487, 105119834, AAS (105125654), 105132564.
2. Tryptamine <=> Serotonin. Reaction R12659. No gene is listed for this step.
3. Serotonin <=> N-Acetylserotonin. Acetyl-CoA + Serotonin <=> CoA + N-Acetylserotonin (R02911, EC 2.3.1.87). Catalysed by aralkylamine N-acetyltransferase: NSI (105108867), 105123398.
4. N-Acetylserotonin <=> Melatonin. S-Adenosyl-L-methionine + N-Acetylserotonin <=> S-Adenosyl-L-homocysteine + Melatonin (R03130, EC 2.1.1.4). Catalysed by caffeic acid 3-O-methyltransferase / acetylserotonin O-methyltransferase / flavone 3'-O-methyltransferase: 105110074, 105116664, 105126241, 105135039, 105135998, 105136006, 105136824, 105139125; acetylserotonin O-methyltransferase, plant: 105108564, 105108565, 105127971, 105127972, 105136295, 105140380, 105140381, 105140382, 105140383, 105140414, 105140419.

GPI-anchor remodeling (module M00983, partly present):
1. C22970 <=> C22971. C22970 + H2O <=> C22971 + Hexadecanoic acid (R13398, EC 3.-.-.-). Catalysed by GPI inositol-deacylase: 105140193.
2. C22971 <=> C22963. C22971 + H2O <=> C22963 + Ethanolamine phosphate (R13399, EC 3.1.-.-). Catalysed by ethanolamine phosphate phosphodiesterase: 105119669, 105119868, 105133279.
3. C22963 <=> C22964. C22963 + H2O <=> C22964 + Unsaturated fatty acid (R13394, EC 3.1.1.-). Catalysed by post-GPI attachment to proteins factor 3: 105118544, 105129608.
4. C22964 <=> C22965. Reaction R13396. No gene is listed for this step.

Phosphatidylcholine (PC) biosynthesis, choline => PC (module M00090, partly present):
1. Choline <=> Choline phosphate. ATP + Choline <=> ADP + Choline phosphate (R01021, EC 2.7.1.32). Catalysed by choline/ethanolamine kinase: 105122838, 105138510, 105139516.
2. Choline phosphate <=> CDP-choline. CTP + Choline phosphate <=> Diphosphate + CDP-choline (R01890, EC 2.7.7.15). Catalysed by choline-phosphate cytidylyltransferase: 105108429, 105109382, 105130854, 105133262.
3. CDP-choline <=> Phosphatidylcholine. Reaction R01321. No gene is listed for this step.

Phosphatidylethanolamine (PE) biosynthesis, PA => PS => PE (module M00093, partly present):
1. Phosphatidate <=> CDP-diacylglycerol. CTP + Phosphatidate <=> Diphosphate + CDP-diacylglycerol (R01799, EC 2.7.7.41). Catalysed by phosphatidate cytidylyltransferase: 105115769, 105131947.
2. CDP-diacylglycerol <=> Phosphatidylserine. Reaction R01800. No gene is listed for this step.
3. Phosphatidylserine <=> Phosphatidylethanolamine. Phosphatidylserine <=> Phosphatidylethanolamine + CO2 (R02055, EC 4.1.1.65). Catalysed by phosphatidylserine decarboxylase: PSD1 (105130883), 105133395, 105136407.

Glycogen degradation, glycogen => glucose-6P (module M00855, partly present):
1. Starch <=> D-Glucose 1-phosphate. Starch + Orthophosphate <=> Amylose + D-Glucose 1-phosphate (R02111, EC 2.4.1.1). Catalysed by glycogen phosphorylase: 105116569, 105117612, 105127985, PHS2 (105131084); 4-alpha-glucanotransferase: DPE1 (105126435), 105136895, 105137330.
2. D-Glucose 1-phosphate <=> D-Glucose 6-phosphate (R08639, EC 5.4.2.2). Catalysed by phosphoglucomutase: 105125194, 105129594, 105135434, 105137563.

Flavanone biosynthesis, p-coumaroyl-CoA => liquiritigenin (module M00940, partly present):
1. p-Coumaroyl-CoA <=> Isoliquiritigenin. p-Coumaroyl-CoA + 3 Malonyl-CoA + NADPH + H+ <=> Isoliquiritigenin + 4 CoA + 3 CO2 + NADP+ + H2O (R06568, EC 2.3.1.170). Catalysed by chalcone synthase: 105108112, 105108716, 105112214, 105122966, 105122969, 105129633, 105132582, 105132584, 105132585.
2. Isoliquiritigenin <=> Liquiritigenin (R06556, EC 5.5.1.6). Catalysed by chalcone isomerase: CHIL, 105127462.

Further reactions:
  trans-Hex-2-enoyl-CoA <=> Hexanoyl-CoA. trans-Hex-2-enoyl-CoA + NADPH + H+ <=> Hexanoyl-CoA + NADP+ (R06985, EC 1.3.1.38). Catalysed by mitochondrial enoyl-[acyl-carrier protein] reductase / trans-2-enoyl-CoA reductase: 105111380.
  trans-Oct-2-enoyl-CoA <=> Octanoyl-CoA. Octanoyl-CoA + NADP+ <=> trans-Oct-2-enoyl-CoA + NADPH + H+ (R03776, EC 1.3.1.38). Catalysed by mitochondrial enoyl-[acyl-carrier protein] reductase / trans-2-enoyl-CoA reductase: 105111380.
  trans-Dec-2-enoyl-CoA <=> Decanoyl-CoA. Decanoyl-CoA + NADP+ <=> trans-Dec-2-enoyl-CoA + NADPH + H+ (R04753, EC 1.3.1.38). Catalysed by mitochondrial enoyl-[acyl-carrier protein] reductase / trans-2-enoyl-CoA reductase: 105111380.
  2-trans-Dodecenoyl-CoA <=> Lauroyl-CoA. Lauroyl-CoA + NADP+ <=> 2-trans-Dodecenoyl-CoA + NADPH + H+ (R03856, EC 1.3.1.38). Catalysed by mitochondrial enoyl-[acyl-carrier protein] reductase / trans-2-enoyl-CoA reductase: 105111380.
  trans-Tetradec-2-enoyl-CoA <=> Tetradecanoyl-CoA. Tetradecanoyl-CoA + NADP+ <=> trans-Tetradec-2-enoyl-CoA + NADPH + H+ (R03989, EC 1.3.1.38). Catalysed by mitochondrial enoyl-[acyl-carrier protein] reductase / trans-2-enoyl-CoA reductase: 105111380.
  trans-Hexadec-2-enoyl-CoA <=> Palmitoyl-CoA. Palmitoyl-CoA + NADP+ <=> trans-Hexadec-2-enoyl-CoA + NADPH + H+ (R01278, EC 1.3.1.38). Catalysed by mitochondrial enoyl-[acyl-carrier protein] reductase / trans-2-enoyl-CoA reductase: 105111380.
  Zymosterol <=> Fecosterol. S-Adenosyl-L-methionine + Zymosterol <=> S-Adenosyl-L-homocysteine + Fecosterol (R04427, EC 2.1.1.41). Catalysed by sterol 24-C-methyltransferase: 105117376, SMT1, 105131854, 105141731.
  Succinate semialdehyde <=> 4-Hydroxybutanoic acid. 4-Hydroxybutanoic acid + NADP+ <=> Succinate semialdehyde + H+ + NADPH (R09281, EC 1.1.1.-). Catalysed by glyoxylate/succinic semialdehyde reductase: 105113646, 105117235, 105118516, 105118957.
  Citrate <=> Acetyl-CoA. ATP + Citrate + CoA <=> ADP + Orthophosphate + Acetyl-CoA + Oxaloacetate (R00352, EC 2.3.3.8). Catalysed by ATP citrate (pro-S)-lyase: 105122521, 105125203, 105132358, 105135700.
